Metabolic pathways - Clostridium botulinum F Langeland (part 2 of 5)
KEGG pathway cbf01100
Organism: Clostridium botulinum F Langeland (Prokaryotes > Bacteria > Clostridia > Clostridium)
Genes are placed on KEGG's reference pathway by orthology. The organism may not use every step.

[Phosphatidylethanolamine (PE) biosynthesis, PA => PS => PE (module M00093, complete in this genome)]
(1) Phosphatidate <=> CDP-diacylglycerol. CTP + Phosphatidate <=> Diphosphate + CDP-diacylglycerol (R01799, EC 2.7.7.41). Catalysed by phosphatidate cytidylyltransferase: cdsA (CLI_2486).
(2) CDP-diacylglycerol <=> Phosphatidylserine. CDP-diacylglycerol + L-Serine <=> CMP + Phosphatidylserine (R01800, EC 2.7.8.8). Catalysed by CDP-diacylglycerol---serine O-phosphatidyltransferase: pssA (CLI_0263).
(3) Phosphatidylserine <=> Phosphatidylethanolamine. Phosphatidylserine <=> Phosphatidylethanolamine + CO2 (R02055, EC 4.1.1.65). Catalysed by phosphatidylserine decarboxylase: psd (CLI_0038).

[Arginine biosynthesis, ornithine => arginine (module M00844, complete in this genome)]
(1) Carbamoyl phosphate + L-Ornithine <=> L-Citrulline. Carbamoyl phosphate + L-Ornithine <=> Orthophosphate + L-Citrulline (R01398, EC 2.1.3.3). Catalysed by ornithine carbamoyltransferase: argF (CLI_2656).
(2) L-Citrulline + L-Aspartate <=> N-(L-Arginino)succinate. ATP + L-Citrulline + L-Aspartate <=> AMP + Diphosphate + N-(L-Arginino)succinate (R01954, EC 6.3.4.5). Catalysed by argininosuccinate synthase: argG (CLI_2736).
(3) N-(L-Arginino)succinate <=> L-Arginine + Fumarate. N-(L-Arginino)succinate <=> Fumarate + L-Arginine (R01086, EC 4.3.2.1). Catalysed by argininosuccinate lyase: argH (CLI_2735).

[Cysteine biosynthesis, serine => cysteine (module M00021, complete in this genome)]
(1) L-Serine <=> O-Acetyl-L-serine. L-Serine + Acetyl-CoA <=> O-Acetyl-L-serine + CoA (R00586, EC 2.3.1.30). Catalysed by serine O-acetyltransferase: cysE (CLI_0271).
(2) O-Acetyl-L-serine + Hydrogen sulfide <=> L-Cysteine. O-Acetyl-L-serine + Hydrogen sulfide <=> L-Cysteine + Acetate (R00897, EC 2.5.1.47). Catalysed by cysteine synthase: cysK-1 (CLI_0270), CLI_0813, cysK-2 (CLI_1261).

[GABA biosynthesis, eukaryotes, putrescine => GABA (module M00135, complete in this genome)]
(1) Putrescine <=> N-Acetylputrescine. Reaction R01156. No gene is listed for this step.
(2) N-Acetylputrescine <=> N4-Acetylaminobutanal. N-Acetylputrescine + H2O + Oxygen <=> N4-Acetylaminobutanal + Ammonia + Hydrogen peroxide (R04025, EC 1.4.3.4). Catalysed by monoamine oxidase: CLI_1280.
(3) N4-Acetylaminobutanal <=> 4-Acetamidobutanoate. N4-Acetylaminobutanal + NAD+ + H2O <=> 4-Acetamidobutanoate + NADH + H+ (R05050, EC 1.2.1.3). Catalysed by aldehyde dehydrogenase (NAD+): CLI_1188.
(4) 4-Acetamidobutanoate <=> 4-Aminobutanoate. Reaction R01987. No gene is listed for this step.

[Phosphate acetyltransferase-acetate kinase pathway, acetyl-CoA => acetate (module M00579, complete in this genome)]
(1) Acetyl-CoA <=> Acetyl phosphate. Acetyl-CoA + Orthophosphate <=> CoA + Acetyl phosphate (R00230, EC 2.3.1.8). Catalysed by phosphate acetyltransferase: pta (CLI_2517); putative phosphotransacetylase: CLI_2150.
(2) Acetyl phosphate <=> Acetate. ATP + Acetate <=> ADP + Acetyl phosphate (R00315, EC 2.7.2.1). Catalysed by acetate kinase: ackA (CLI_2516).

[UDP-Galf biosynthesis, UDP-Glc => UDP-Galf (module M01004, complete in this genome)]
(1) UDP-glucose <=> UDP-alpha-D-galactose (R00291, EC 5.1.3.2). Catalysed by UDP-glucose 4-epimerase: CLI_2142, CLI_2744, galE (CLI_2829).
(2) UDP-alpha-D-galactose <=> UDP-alpha-D-galactofuranose (R00505, EC 5.4.99.9). Catalysed by UDP-galactopyranose mutase: glf (CLI_2750).

[Reductive pentose phosphate cycle (Calvin cycle) (module M00165, partly present)]
(1) CO2 + D-Ribulose 1,5-bisphosphate <=> 3-Phospho-D-glycerate. Reaction R00024. No gene is listed for this step.
(2) 3-Phospho-D-glycerate <=> 3-Phospho-D-glyceroyl phosphate. Reaction R01512 (pgk), as in step 7 of module M00001.
(3) 3-Phospho-D-glyceroyl phosphate <=> D-Glyceraldehyde 3-phosphate. Reaction R01061 (gap-1, gap-2), as in step 6 of module M00001. Alternatively: Reaction R01063 (gap-2), as in step 6 of module M00001.
(4) D-Glyceraldehyde 3-phosphate <=> Glycerone phosphate. Reaction R01015 (tpiA), as in step 5 of module M00001.
(5) D-Glyceraldehyde 3-phosphate + Glycerone phosphate <=> D-Fructose 1,6-bisphosphate. Reaction R01068 (fba), as in step 4 of module M00001.
(6) D-Fructose 1,6-bisphosphate <=> D-Fructose 6-phosphate. D-Fructose 1,6-bisphosphate + H2O <=> D-Fructose 6-phosphate + Orthophosphate (R00762, EC 3.1.3.11). Catalysed by fructose-1,6-bisphosphatase II: glpX (CLI_2680); fructose-1,6-bisphosphatase III: CLI_0596.
(7) D-Fructose 6-phosphate + D-Glyceraldehyde 3-phosphate <=> D-Erythrose 4-phosphate + D-Xylulose 5-phosphate. Reaction R01067 (CLI_3578, CLI_3579), as in step 1 of module M00007.
(8) D-Erythrose 4-phosphate + Glycerone phosphate <=> Sedoheptulose 1,7-bisphosphate. Sedoheptulose 1,7-bisphosphate <=> Glycerone phosphate + D-Erythrose 4-phosphate (R01829, EC 4.1.2.13). Catalysed by fructose-bisphosphate aldolase, class II: fba.
(9) From the product of step 7: D-Erythrose 4-phosphate + D-Fructose 6-phosphate <=> Sedoheptulose 7-phosphate + D-Glyceraldehyde 3-phosphate. Reaction R08575 (CLI_1378, CLI_2200), as in step 2 of module M00007.
(10) From the product of step 8: Sedoheptulose 1,7-bisphosphate <=> Sedoheptulose 7-phosphate. Reaction R01845. No gene is listed for this step.
(11) Sedoheptulose 7-phosphate + D-Glyceraldehyde 3-phosphate <=> D-Ribose 5-phosphate + D-Xylulose 5-phosphate. Reaction R01641 (CLI_3578, CLI_3579), as in step 3 of module M00007.
(12) D-Ribose 5-phosphate <=> D-Ribulose 5-phosphate. Reaction R01056 (rpiB), as in step 5 of module M00007.
(13) From the product of step 11: D-Xylulose 5-phosphate <=> D-Ribulose 5-phosphate. Reaction R01529 (rpe), as in step 4 of module M00007.
(14) D-Ribulose 5-phosphate <=> D-Ribulose 1,5-bisphosphate. Reaction R01523. No gene is listed for this step.

[De novo purine biosynthesis, PRPP + glutamine => IMP (module M00048, partly present)]
(1) 5-Phospho-alpha-D-ribose 1-diphosphate + L-Glutamine <=> 5-Phosphoribosylamine. 5-Phosphoribosylamine + Diphosphate + L-Glutamate <=> L-Glutamine + 5-Phospho-alpha-D-ribose 1-diphosphate + H2O (R01072, EC 2.4.2.14). Catalysed by amidophosphoribosyltransferase: purF-1 (CLI_2934), purF-2 (CLI_2968).
(2) 5-Phosphoribosylamine <=> 5'-Phosphoribosylglycinamide. ATP + 5-Phosphoribosylamine + Glycine <=> ADP + Orthophosphate + 5'-Phosphoribosylglycinamide (R04144, EC 6.3.4.13). Catalysed by phosphoribosylamine---glycine ligase: purD (CLI_2930).
(3) 5'-Phosphoribosylglycinamide <=> 5'-Phosphoribosyl-N-formylglycinamide. 10-Formyltetrahydrofolate + 5'-Phosphoribosylglycinamide <=> Tetrahydrofolate + 5'-Phosphoribosyl-N-formylglycinamide (R04325, EC 2.1.2.2). Catalysed by phosphoribosylglycinamide formyltransferase 1: purN (CLI_2932).
(4) 5'-Phosphoribosyl-N-formylglycinamide <=> 2-(Formamido)-N1-(5'-phosphoribosyl)acetamidine. ATP + 5'-Phosphoribosyl-N-formylglycinamide + L-Glutamine + H2O <=> ADP + Orthophosphate + 2-(Formamido)-N1-(5'-phosphoribosyl)acetamidine + L-Glutamate (R04463, EC 6.3.5.3). Catalysed by phosphoribosylformylglycinamidine synthase: CLI_2643.
(5) 2-(Formamido)-N1-(5'-phosphoribosyl)acetamidine <=> Aminoimidazole ribotide. ATP + 2-(Formamido)-N1-(5'-phosphoribosyl)acetamidine <=> ADP + Orthophosphate + Aminoimidazole ribotide (R04208, EC 6.3.3.1). Catalysed by phosphoribosylformylglycinamidine cyclo-ligase: purM (CLI_2933).
(6) Aminoimidazole ribotide <=> 5-Carboxyamino-1-(5-phospho-D-ribosyl)imidazole. Reaction R07404. No gene is listed for this step.
(7) 5-Carboxyamino-1-(5-phospho-D-ribosyl)imidazole <=> 1-(5-Phospho-D-ribosyl)-5-amino-4-imidazolecarboxylate (R07405, EC 5.4.99.18). Catalysed by 5-(carboxyamino)imidazole ribonucleotide mutase: purE (CLI_2936).
(8) 1-(5-Phospho-D-ribosyl)-5-amino-4-imidazolecarboxylate <=> 1-(5'-Phosphoribosyl)-5-amino-4-(N-succinocarboxamide)-imidazole. ATP + 1-(5-Phospho-D-ribosyl)-5-amino-4-imidazolecarboxylate + L-Aspartate <=> ADP + Orthophosphate + 1-(5'-Phosphoribosyl)-5-amino-4-(N-succinocarboxamide)-imidazole (R04591, EC 6.3.2.6). Catalysed by phosphoribosylaminoimidazole-succinocarboxamide synthase: purC (CLI_2935).
(9) 1-(5'-Phosphoribosyl)-5-amino-4-(N-succinocarboxamide)-imidazole <=> 1-(5'-Phosphoribosyl)-5-amino-4-imidazolecarboxamide. 1-(5'-Phosphoribosyl)-5-amino-4-(N-succinocarboxamide)-imidazole <=> Fumarate + 1-(5'-Phosphoribosyl)-5-amino-4-imidazolecarboxamide (R04559, EC 4.3.2.2). Catalysed by adenylosuccinate lyase: purB (CLI_2451).
(10) 1-(5'-Phosphoribosyl)-5-amino-4-imidazolecarboxamide <=> 1-(5'-Phosphoribosyl)-5-formamido-4-imidazolecarboxamide. 10-Formyltetrahydrofolate + 1-(5'-Phosphoribosyl)-5-amino-4-imidazolecarboxamide <=> Tetrahydrofolate + 1-(5'-Phosphoribosyl)-5-formamido-4-imidazolecarboxamide (R04560, EC 2.1.2.3). Catalysed by phosphoribosylaminoimidazolecarboxamide formyltransferase / IMP cyclohydrolase: purH (CLI_2931).
(11) 1-(5'-Phosphoribosyl)-5-formamido-4-imidazolecarboxamide <=> IMP. IMP + H2O <=> 1-(5'-Phosphoribosyl)-5-formamido-4-imidazolecarboxamide (R01127, EC 3.5.4.10). Catalysed by phosphoribosylaminoimidazolecarboxamide formyltransferase / IMP cyclohydrolase: purH.

[Tetrahydrofolate biosynthesis, GTP => THF (module M00126, partly present)]
(1) GTP <=> Formamidopyrimidine nucleoside triphosphate. GTP + H2O <=> Formamidopyrimidine nucleoside triphosphate (R00428, EC 3.5.4.16). Catalysed by GTP cyclohydrolase IA: folE (CLI_1638).
(2) Formamidopyrimidine nucleoside triphosphate <=> 2,5-Diaminopyrimidine nucleoside triphosphate. Formamidopyrimidine nucleoside triphosphate + H2O <=> 2,5-Diaminopyrimidine nucleoside triphosphate + Formate (R05046, EC 3.5.4.16). Catalysed by GTP cyclohydrolase IA: folE.
(3) 2,5-Diaminopyrimidine nucleoside triphosphate <=> 2,5-Diamino-6-(5'-triphosphoryl-3',4'-trihydroxy-2'-oxopentyl)-amino-4-oxopyrimidine (R05048, EC 3.5.4.16). Catalysed by GTP cyclohydrolase IA: folE.
(4) 2,5-Diamino-6-(5'-triphosphoryl-3',4'-trihydroxy-2'-oxopentyl)-amino-4-oxopyrimidine <=> 7,8-Dihydroneopterin 3'-triphosphate. 7,8-Dihydroneopterin 3'-triphosphate + H2O <=> 2,5-Diamino-6-(5'-triphosphoryl-3',4'-trihydroxy-2'-oxopentyl)-amino-4-oxopyrimidine (R04639, EC 3.5.4.16). Catalysed by GTP cyclohydrolase IA: folE.
(5) 7,8-Dihydroneopterin 3'-triphosphate <=> Dihydroneopterin phosphate. Reaction R04638. No gene is listed for this step.
(6) Dihydroneopterin phosphate <=> 7,8-Dihydroneopterin. Reaction R04621. No gene is listed for this step.
(7) 7,8-Dihydroneopterin <=> 6-(Hydroxymethyl)-7,8-dihydropterin. 7,8-Dihydroneopterin <=> Glycolaldehyde + 6-(Hydroxymethyl)-7,8-dihydropterin (R03504, EC 4.1.2.25). Catalysed by dihydroneopterin aldolase / 2-amino-4-hydroxy-6-hydroxymethyldihydropteridine diphosphokinase: folK (CLI_0912).
(8) 6-(Hydroxymethyl)-7,8-dihydropterin <=> 6-Hydroxymethyl-7,8-dihydropterin diphosphate. ATP + 6-(Hydroxymethyl)-7,8-dihydropterin <=> AMP + 6-Hydroxymethyl-7,8-dihydropterin diphosphate (R03503, EC 2.7.6.3). Catalysed by 2-amino-4-hydroxy-6-hydroxymethyldihydropteridine diphosphokinase: folK.
(9) From the product of step 7: 6-(Hydroxymethyl)-7,8-dihydropterin <=> Dihydropteroate. 6-(Hydroxymethyl)-7,8-dihydropterin + 4-Aminobenzoate <=> Dihydropteroate + H2O (R03066, EC 2.5.1.15). Catalysed by dihydropteroate synthase: folP (CLI_0910).
(10) From the product of step 8: 6-Hydroxymethyl-7,8-dihydropterin diphosphate <=> Dihydropteroate. 6-Hydroxymethyl-7,8-dihydropterin diphosphate + 4-Aminobenzoate <=> Diphosphate + Dihydropteroate (R03067, EC 2.5.1.15). Catalysed by dihydropteroate synthase: folP.
(11) Dihydropteroate <=> Dihydrofolate. ATP + Dihydropteroate + L-Glutamate <=> ADP + Orthophosphate + Dihydrofolate (R02237, EC 6.3.2.12, 6.3.2.17). Catalysed by dihydrofolate synthase / folylpolyglutamate synthase: folC (CLI_3227).
(12) Dihydrofolate <=> Tetrahydrofolate. Reaction R00936 or R00939. No gene is listed for this step.

[Lysine biosynthesis, succinyl-DAP pathway, aspartate => lysine (module M00016, partly present)]
(1) L-Aspartate <=> 4-Phospho-L-aspartate. Reaction R00480 (CLI_1717, dapG, lysC), as in step 1 of module M00018.
(2) 4-Phospho-L-aspartate <=> L-Aspartate 4-semialdehyde. Reaction R02291 (asd), as in step 2 of module M00018.
(3) L-Aspartate 4-semialdehyde <=> (2S,4S)-4-Hydroxy-2,3,4,5-tetrahydrodipicolinate. L-Aspartate 4-semialdehyde + Pyruvate <=> (2S,4S)-4-Hydroxy-2,3,4,5-tetrahydrodipicolinate + H2O (R10147, EC 4.3.3.7). Catalysed by 4-hydroxy-tetrahydrodipicolinate synthase: dapA (CLI_3217).
(4) (2S,4S)-4-Hydroxy-2,3,4,5-tetrahydrodipicolinate <=> 2,3,4,5-Tetrahydrodipicolinate. 2,3,4,5-Tetrahydrodipicolinate + NAD+ + H2O <=> (2S,4S)-4-Hydroxy-2,3,4,5-tetrahydrodipicolinate + NADH + H+ (R04198, EC 1.17.1.8). Catalysed by 4-hydroxy-tetrahydrodipicolinate reductase: dapB_1 (CLI_0877), dapB_2 (CLI_3218). Alternatively: 2,3,4,5-Tetrahydrodipicolinate + NADP+ + H2O <=> (2S,4S)-4-Hydroxy-2,3,4,5-tetrahydrodipicolinate + NADPH + H+ (R04199, EC 1.17.1.8). Catalysed by 4-hydroxy-tetrahydrodipicolinate reductase: dapB_1, dapB_2.
(5) 2,3,4,5-Tetrahydrodipicolinate <=> N-Succinyl-2-L-amino-6-oxoheptanedioate. Succinyl-CoA + 2,3,4,5-Tetrahydrodipicolinate + H2O <=> CoA + N-Succinyl-2-L-amino-6-oxoheptanedioate (R04365, EC 2.3.1.117). Catalysed by 2,3,4,5-tetrahydropyridine-2,6-dicarboxylate N-succinyltransferase: CLI_3220.
(6) N-Succinyl-2-L-amino-6-oxoheptanedioate <=> N-Succinyl-LL-2,6-diaminoheptanedioate. Reaction R04475. No gene is listed for this step.
(7) N-Succinyl-LL-2,6-diaminoheptanedioate <=> LL-2,6-Diaminoheptanedioate. N-Succinyl-LL-2,6-diaminoheptanedioate + H2O <=> Succinate + LL-2,6-Diaminoheptanedioate (R02734, EC 3.5.1.18). Catalysed by succinyl-diaminopimelate desuccinylase: CLI_3516.
(8) LL-2,6-Diaminoheptanedioate <=> meso-2,6-Diaminoheptanedioate (R02735, EC 5.1.1.7). Catalysed by diaminopimelate epimerase: dapF (CLI_1976).
(9) meso-2,6-Diaminoheptanedioate <=> L-Lysine. meso-2,6-Diaminoheptanedioate <=> L-Lysine + CO2 (R00451, EC 4.1.1.20). Catalysed by diaminopimelate decarboxylase: lysA (CLI_3509).

[Cobalamin biosynthesis, cobyrinate a,c-diamide => cobalamin (module M00122, partly present)]
(1) Cob(II)yrinate a,c diamide <=> Adenosyl cobyrinate a,c diamide. 2 ATP + 2 Cob(II)yrinate a,c diamide + [Reduced NADPH---hemoprotein reductase] <=> 2 Triphosphate + 2 Adenosyl cobyrinate a,c diamide + [Oxidized NADPH---hemoprotein reductase] (R12184, EC 2.5.1.17). Catalysed by cob(I)alamin adenosyltransferase: cobO (CLI_1044).
(2) Adenosyl cobyrinate a,c diamide <=> Adenosyl cobyrinate hexaamide. Adenosyl cobyrinate a,c diamide + 4 L-Glutamine + 4 ATP + 4 H2O <=> Adenosyl cobyrinate hexaamide + 4 L-Glutamate + 4 Orthophosphate + 4 ADP (R05225, EC 6.3.5.10). Catalysed by adenosylcobyric acid synthase: cobQ (CLI_1000).
(3) Adenosyl cobyrinate hexaamide <=> Adenosyl cobinamide. ATP + Adenosyl cobyrinate hexaamide + (R)-1-Aminopropan-2-ol <=> ADP + Orthophosphate + Adenosyl cobinamide (R07302, EC 6.3.1.10). Catalysed by adenosylcobinamide-phosphate synthase: cobD (CLI_1001).
(4) Adenosyl cobinamide <=> Adenosyl cobinamide phosphate. Adenosyl cobinamide + ATP <=> Adenosyl cobinamide phosphate + ADP (R05221, EC 2.7.1.156). Catalysed by adenosylcobinamide kinase / adenosylcobinamide-phosphate guanylyltransferase: cobU (CLI_0996). Alternatively: Adenosyl cobinamide + GTP <=> Adenosyl cobinamide phosphate + GDP (R06558, EC 2.7.1.156). Catalysed by adenosylcobinamide kinase / adenosylcobinamide-phosphate guanylyltransferase: cobU.
  Alternative to steps 3-4: Adenosyl cobyrinate hexaamide <=> Adenosyl cobinamide phosphate. Adenosyl cobyrinate hexaamide + D-1-Aminopropan-2-ol O-phosphate + ATP <=> Adenosyl cobinamide phosphate + ADP + Orthophosphate (R06529, EC 6.3.1.10). Catalysed by adenosylcobinamide-phosphate synthase: cobD.
(5) Adenosyl cobinamide phosphate <=> Adenosine-GDP-cobinamide. Adenosyl cobinamide phosphate + GTP <=> Adenosine-GDP-cobinamide + Diphosphate (R05222, EC 2.7.7.62). Catalysed by adenosylcobinamide kinase / adenosylcobinamide-phosphate guanylyltransferase: cobU.
(6) New starting compound: Dimethylbenzimidazole <=> N1-(5-Phospho-alpha-D-ribosyl)-5,6-dimethylbenzimidazole. Reaction R04148. No gene is listed for this step.
(7) N1-(5-Phospho-alpha-D-ribosyl)-5,6-dimethylbenzimidazole <=> alpha-Ribazole. N1-(5-Phospho-alpha-D-ribosyl)-5,6-dimethylbenzimidazole + H2O <=> alpha-Ribazole + Orthophosphate (R04594, EC 3.1.3.73). Catalysed by alpha-ribazole phosphatase: cobC (CLI_0900).
(8) Adenosine-GDP-cobinamide + alpha-Ribazole <=> Cobamide coenzyme. Cobamide coenzyme + GMP <=> Adenosine-GDP-cobinamide + alpha-Ribazole (R05223, EC 2.7.8.26). Catalysed by adenosylcobinamide-GDP ribazoletransferase: cobS (CLI_0902).

[Riboflavin biosynthesis, plants and bacteria, GTP => riboflavin/FMN/FAD (module M00125, partly present)]
(1) GTP <=> 2,5-Diamino-6-(5-phospho-D-ribosylamino)pyrimidin-4(3H)-one. GTP + 4 H2O <=> Formate + 2,5-Diamino-6-(5-phospho-D-ribosylamino)pyrimidin-4(3H)-one + 2 Orthophosphate (R00425, EC 3.5.4.25). Catalysed by 3,4-dihydroxy 2-butanone 4-phosphate synthase / GTP cyclohydrolase II: ribAB (CLI_2920).
(2) 2,5-Diamino-6-(5-phospho-D-ribosylamino)pyrimidin-4(3H)-one <=> 5-Amino-6-(5'-phosphoribosylamino)uracil. 2,5-Diamino-6-(5-phospho-D-ribosylamino)pyrimidin-4(3H)-one + H2O <=> 5-Amino-6-(5'-phosphoribosylamino)uracil + Ammonia (R03459, EC 3.5.4.26). Catalysed by diaminohydroxyphosphoribosylaminopyrimidine deaminase / 5-amino-6-(5-phosphoribosylamino)uracil reductase: ribD (CLI_2922).
(3) 5-Amino-6-(5'-phosphoribosylamino)uracil <=> 5-Amino-6-(5'-phospho-D-ribitylamino)uracil. 5-Amino-6-(5'-phospho-D-ribitylamino)uracil + NADP+ <=> 5-Amino-6-(5'-phosphoribosylamino)uracil + NADPH + H+ (R03458, EC 1.1.1.193). Catalysed by diaminohydroxyphosphoribosylaminopyrimidine deaminase / 5-amino-6-(5-phosphoribosylamino)uracil reductase: ribD.
(4) 5-Amino-6-(5'-phospho-D-ribitylamino)uracil <=> 5-Amino-6-(1-D-ribitylamino)uracil. Reaction R07280. No gene is listed for this step.
(5) New starting compound: D-Ribulose 5-phosphate <=> L-3,4-Dihydroxybutan-2-one 4-phosphate. D-Ribulose 5-phosphate <=> L-3,4-Dihydroxybutan-2-one 4-phosphate + Formate (R07281, EC 4.1.99.12). Catalysed by 3,4-dihydroxy 2-butanone 4-phosphate synthase: ribB (CLI_2975); 3,4-dihydroxy 2-butanone 4-phosphate synthase / GTP cyclohydrolase II: ribAB.
(6) 5-Amino-6-(1-D-ribitylamino)uracil + L-3,4-Dihydroxybutan-2-one 4-phosphate <=> 6,7-Dimethyl-8-(D-ribityl)lumazine. 5-Amino-6-(1-D-ribitylamino)uracil + L-3,4-Dihydroxybutan-2-one 4-phosphate <=> 6,7-Dimethyl-8-(D-ribityl)lumazine + 2 H2O + Orthophosphate (R04457, EC 2.5.1.78). Catalysed by 6,7-dimethyl-8-ribityllumazine synthase: ribH (CLI_2919).
(7) 6,7-Dimethyl-8-(D-ribityl)lumazine <=> Riboflavin. 2 6,7-Dimethyl-8-(D-ribityl)lumazine <=> Riboflavin + 5-Amino-6-(1-D-ribitylamino)uracil (R00066, EC 2.5.1.9). Catalysed by riboflavin synthase: ribE (CLI_2921).
(8) Riboflavin <=> FMN. ATP + Riboflavin <=> ADP + FMN (R00549, EC 2.7.1.26). Catalysed by riboflavin kinase / FMN adenylyltransferase: ribF (CLI_2470).
(9) FMN <=> FAD. ATP + FMN <=> Diphosphate + FAD (R00161, EC 2.7.7.2). Catalysed by riboflavin kinase / FMN adenylyltransferase: ribF.

[Histidine biosynthesis, PRPP => histidine (module M00026, partly present)]
(1) 5-Phospho-alpha-D-ribose 1-diphosphate <=> 1-(5-Phospho-D-ribosyl)-ATP. 1-(5-Phospho-D-ribosyl)-ATP + Diphosphate <=> ATP + 5-Phospho-alpha-D-ribose 1-diphosphate (R01071, EC 2.4.2.17). Catalysed by ATP phosphoribosyltransferase: hisG (CLI_1648); ATP phosphoribosyltransferase regulatory subunit: hisZ (CLI_1647).
(2) 1-(5-Phospho-D-ribosyl)-ATP <=> Phosphoribosyl-AMP. Reaction R04035. No gene is listed for this step.
(3) Phosphoribosyl-AMP <=> 5-(5-Phospho-D-ribosylaminoformimino)-1-(5-phosphoribosyl)-imidazole-4-carboxamide. Reaction R04037. No gene is listed for this step.
(4) 5-(5-Phospho-D-ribosylaminoformimino)-1-(5-phosphoribosyl)-imidazole-4-carboxamide <=> N-(5'-Phospho-D-1'-ribulosylformimino)-5-amino-1-(5''-phospho-D-ribosyl)-4-imidazolecarboxamide (R04640, EC 5.3.1.16). Catalysed by phosphoribosylformimino-5-aminoimidazole carboxamide ribotide isomerase: hisA (CLI_1652).
(5) N-(5'-Phospho-D-1'-ribulosylformimino)-5-amino-1-(5''-phospho-D-ribosyl)-4-imidazolecarboxamide <=> D-erythro-1-(Imidazol-4-yl)glycerol 3-phosphate. N-(5'-Phospho-D-1'-ribulosylformimino)-5-amino-1-(5''-phospho-D-ribosyl)-4-imidazolecarboxamide + L-Glutamine <=> D-erythro-1-(Imidazol-4-yl)glycerol 3-phosphate + 1-(5'-Phosphoribosyl)-5-amino-4-imidazolecarboxamide + L-Glutamate (R04558, EC 4.3.2.10). Catalysed by imidazole glycerol-phosphate synthase subunit HisF: hisF (CLI_1654); imidazole glycerol-phosphate synthase subunit HisH: hisH (CLI_1651).
(6) D-erythro-1-(Imidazol-4-yl)glycerol 3-phosphate <=> 3-(Imidazol-4-yl)-2-oxopropyl phosphate. D-erythro-1-(Imidazol-4-yl)glycerol 3-phosphate <=> 3-(Imidazol-4-yl)-2-oxopropyl phosphate + H2O (R03457, EC 4.2.1.19). Catalysed by imidazoleglycerol-phosphate dehydratase: hisB (CLI_1650).
(7) 3-(Imidazol-4-yl)-2-oxopropyl phosphate <=> L-Histidinol phosphate. L-Histidinol phosphate + 2-Oxoglutarate <=> 3-(Imidazol-4-yl)-2-oxopropyl phosphate + L-Glutamate (R03243, EC 2.6.1.9). Catalysed by histidinol-phosphate aminotransferase: hisC (CLI_1653).
(8) L-Histidinol phosphate <=> L-Histidinol. L-Histidinol phosphate + H2O <=> L-Histidinol + Orthophosphate (R03013, EC 3.1.3.15). Catalysed by histidinol-phosphatase (PHP family): hisK (CLI_2634).
(9) L-Histidinol <=> L-Histidinal. L-Histidinol + NAD+ <=> L-Histidinal + NADH + H+ (R03012, EC 1.1.1.23). Catalysed by histidinol dehydrogenase: hisD (CLI_1649).
(10) L-Histidinal <=> L-Histidine. L-Histidinal + H2O + NAD+ <=> L-Histidine + NADH + H+ (R01163, EC 1.1.1.23). Catalysed by histidinol dehydrogenase: hisD.

[Pentose phosphate pathway (Pentose phosphate cycle) (module M00004, partly present)]
(1) beta-D-Glucose 6-phosphate <=> D-Glucono-1,5-lactone 6-phosphate. Reaction R02736 or R10907. No gene is listed for this step.
(2) D-Glucono-1,5-lactone 6-phosphate <=> 6-Phospho-D-gluconate. D-Glucono-1,5-lactone 6-phosphate + H2O <=> 6-Phospho-D-gluconate (R02035, EC 3.1.1.31). Catalysed by 6-phosphogluconolactonase: CLI_0723.
(3) 6-Phospho-D-gluconate <=> D-Ribulose 5-phosphate. Reaction R01528 or R10221. No gene is listed for this step.
(4) D-Ribulose 5-phosphate <=> D-Xylulose 5-phosphate. Reaction R01529 (rpe), as in step 4 of module M00007.
(5) From the product of step 3: D-Ribulose 5-phosphate <=> D-Ribose 5-phosphate. Reaction R01056 (rpiB), as in step 5 of module M00007.
(6) D-Ribose 5-phosphate + D-Xylulose 5-phosphate <=> Sedoheptulose 7-phosphate + D-Glyceraldehyde 3-phosphate. Reaction R01641 (CLI_3578, CLI_3579), as in step 3 of module M00007.
(7) Sedoheptulose 7-phosphate + D-Glyceraldehyde 3-phosphate <=> D-Erythrose 4-phosphate + D-Fructose 6-phosphate. Reaction R08575 (CLI_1378, CLI_2200), as in step 2 of module M00007.
(8) D-Erythrose 4-phosphate + D-Xylulose 5-phosphate <=> D-Fructose 6-phosphate + D-Glyceraldehyde 3-phosphate. Reaction R01067 (CLI_3578, CLI_3579), as in step 1 of module M00007.
(9) D-Fructose 6-phosphate <=> alpha-D-Glucose 6-phosphate. Reaction R13199 (pgi), as in step 2 of module M00001.
(10) alpha-D-Glucose 6-phosphate <=> beta-D-Glucose 6-phosphate (R02739, EC 5.3.1.9). Catalysed by glucose-6-phosphate isomerase: pgi.

[Citrate cycle (TCA cycle, Krebs cycle) (module M00009, partly present)]
(1) Acetyl-CoA + Oxaloacetate <=> Citrate. Reaction R00351 (CLI_0502), as in step 1 of module M00010.
(2) Citrate <=> Isocitrate. Reaction R01325 (CLI_0503), as in step 2 of module M00010. Then: Reaction R01900 (CLI_0503), as in step 2 of module M00010. Alternatively: Reaction R01324 (CLI_0503), as in step 2 of module M00010.
(3) Isocitrate <=> 2-Oxoglutarate. Reaction R00709 (CLI_0504), as in step 3 of module M00010.
(4) 2-Oxoglutarate + Enzyme N6-(lipoyl)lysine => [Dihydrolipoyllysine-residue succinyltransferase] S-succinyldihydrolipoyllysine. Reaction R00621 then R03316 or R01700. No gene is listed for this step.
(5) [Dihydrolipoyllysine-residue succinyltransferase] S-succinyldihydrolipoyllysine => Succinyl-CoA + Enzyme N6-(dihydrolipoyl)lysine. Reaction R02570. No gene is listed for this step.
(6) Enzyme N6-(dihydrolipoyl)lysine <=> Enzyme N6-(lipoyl)lysine. Reaction R07618 (lpdA, acoL), as in step 4 of module M00307.
  Alternative to steps 4-5: 2-Oxoglutarate <=> Succinyl-CoA. 2 Reduced ferredoxin + Succinyl-CoA + CO2 + 2 H+ <=> 2 Oxidized ferredoxin + 2-Oxoglutarate + CoA (R01197, EC 1.2.7.11, 1.2.7.3). Catalysed by 2-oxoglutarate/2-oxoacid ferredoxin oxidoreductase subunit alpha: CLI_3605; 2-oxoglutarate ferredoxin oxidoreductase subunit delta: CLI_3606.
(7) Succinyl-CoA <=> Succinate. Reaction R00405 or R00432 or R00727 or R10343. No gene is listed for this step.
(8) Succinate <=> Fumarate. Reaction R02164. No gene is listed for this step.
(9) Fumarate <=> (S)-Malate. (S)-Malate <=> Fumarate + H2O (R01082, EC 4.2.1.2). Catalysed by fumarate hydratase subunit alpha: CLI_3624; fumarate hydratase subunit beta: CLI_3623.
(10) (S)-Malate <=> Oxaloacetate. Reaction R00342 or R00361. No gene is listed for this step.

[Methionine biosynthesis, aspartate => homoserine => methionine (module M00017, partly present)]
(1) L-Aspartate <=> 4-Phospho-L-aspartate. Reaction R00480 (CLI_1717, dapG, lysC), as in step 1 of module M00018.
(2) 4-Phospho-L-aspartate <=> L-Aspartate 4-semialdehyde. Reaction R02291 (asd), as in step 2 of module M00018.
(3) L-Aspartate 4-semialdehyde <=> L-Homoserine. Reaction R01773 (hom-1, CLI_1939), as in step 3 of module M00018. Alternatively: Reaction R01775 (hom-1, CLI_1939), as in step 3 of module M00018.
(4) L-Homoserine <=> O-Succinyl-L-homoserine. Succinyl-CoA + L-Homoserine <=> CoA + O-Succinyl-L-homoserine (R01777, EC 2.3.1.46). Catalysed by homoserine O-succinyltransferase/O-acetyltransferase: metA (CLI_1938).
(5) O-Succinyl-L-homoserine <=> L-Cystathionine. Reaction R03260. No gene is listed for this step.
(6) From the product of step 3: L-Homoserine <=> O-Phospho-L-homoserine. Reaction R01771 (thrB), as in step 4 of module M00018.
(7) O-Phospho-L-homoserine <=> L-Cystathionine. Reaction R13363. No gene is listed for this step.
(8) L-Cystathionine <=> L-Homocysteine. L-Cystathionine + H2O <=> L-Homocysteine + Ammonia + Pyruvate (R01286, EC 4.4.1.13). Catalysed by cysteine-S-conjugate beta-lyase: metC (CLI_0815); cysteine-S-conjugate beta-lyase: CLI_1497, CLI_2030.
(9) L-Homocysteine <=> L-Methionine. 5-Methyltetrahydrofolate + L-Homocysteine <=> Tetrahydrofolate + L-Methionine (R00946, EC 2.1.1.13). Catalysed by 5-methyltetrahydrofolate--homocysteine methyltransferase: CLI_1701.

[C5 isoprenoid biosynthesis, non-mevalonate pathway (module M00096, partly present)]
(1) D-Glyceraldehyde 3-phosphate + Pyruvate <=> 1-Deoxy-D-xylulose 5-phosphate. Pyruvate + D-Glyceraldehyde 3-phosphate <=> 1-Deoxy-D-xylulose 5-phosphate + CO2 (R05636, EC 2.2.1.7). Catalysed by 1-deoxy-D-xylulose-5-phosphate synthase: dxs (CLI_1945).
(2) 1-Deoxy-D-xylulose 5-phosphate <=> 2-C-Methyl-D-erythritol 4-phosphate. 2-C-Methyl-D-erythritol 4-phosphate + NADP+ <=> 1-Deoxy-D-xylulose 5-phosphate + NADPH + H+ (R05688, EC 1.1.1.267). Catalysed by 1-deoxy-D-xylulose-5-phosphate reductoisomerase: dxr (CLI_2482).
(3) 2-C-Methyl-D-erythritol 4-phosphate <=> 4-(Cytidine 5'-diphospho)-2-C-methyl-D-erythritol. 2-C-Methyl-D-erythritol 4-phosphate + CTP <=> 4-(Cytidine 5'-diphospho)-2-C-methyl-D-erythritol + Diphosphate (R05633, EC 2.7.7.60). Catalysed by 2-C-methyl-D-erythritol 4-phosphate cytidylyltransferase: ispD (CLI_3691).
(4) 4-(Cytidine 5'-diphospho)-2-C-methyl-D-erythritol <=> 2-Phospho-4-(cytidine 5'-diphospho)-2-C-methyl-D-erythritol. 4-(Cytidine 5'-diphospho)-2-C-methyl-D-erythritol + ATP <=> 2-Phospho-4-(cytidine 5'-diphospho)-2-C-methyl-D-erythritol + ADP (R05634, EC 2.7.1.148). Catalysed by 4-diphosphocytidyl-2-C-methyl-D-erythritol kinase: ispE (CLI_0176).
(5) 2-Phospho-4-(cytidine 5'-diphospho)-2-C-methyl-D-erythritol <=> 2-C-Methyl-D-erythritol 2,4-cyclodiphosphate. 2-Phospho-4-(cytidine 5'-diphospho)-2-C-methyl-D-erythritol <=> 2-C-Methyl-D-erythritol 2,4-cyclodiphosphate + CMP (R05637, EC 4.6.1.12). Catalysed by 2-C-methyl-D-erythritol 2,4-cyclodiphosphate synthase: ispF (CLI_0123).
(6) 2-C-Methyl-D-erythritol 2,4-cyclodiphosphate <=> 1-Hydroxy-2-methyl-2-butenyl 4-diphosphate. 2-C-Methyl-D-erythritol 2,4-cyclodiphosphate + 2 Reduced ferredoxin <=> 1-Hydroxy-2-methyl-2-butenyl 4-diphosphate + H2O + 2 Oxidized ferredoxin (R08689, EC 1.17.7.1). Catalysed by (E)-4-hydroxy-3-methylbut-2-enyl-diphosphate synthase: ispG (CLI_2480). Alternatively: 1-Hydroxy-2-methyl-2-butenyl 4-diphosphate + H2O + Oxidized flavodoxin <=> 2-C-Methyl-D-erythritol 2,4-cyclodiphosphate + Reduced flavodoxin (R10859, EC 1.17.7.3). Catalysed by (E)-4-hydroxy-3-methylbut-2-enyl-diphosphate synthase: ispG.
(7) 1-Hydroxy-2-methyl-2-butenyl 4-diphosphate <=> Isopentenyl diphosphate. 1-Hydroxy-2-methyl-2-butenyl 4-diphosphate + 2 Reduced ferredoxin + 2 H+ <=> Isopentenyl diphosphate + 2 Oxidized ferredoxin + H2O (R05884, EC 1.17.7.4). Catalysed by 4-hydroxy-3-methylbut-2-en-1-yl diphosphate reductase: CLI_1802.
(8) Isopentenyl diphosphate <=> Dimethylallyl diphosphate. Reaction R01123. No gene is listed for this step.

[Cobalamin biosynthesis, aerobic, uroporphyrinogen III => precorrin 2 => cobyrinate a,c-diamide (module M00925, partly present)]
(1) Uroporphyrinogen III <=> Precorrin 2. Reaction R03194 (cobA_hemD), as in step 1 of module M00924.
(2) Precorrin 2 <=> Precorrin 3A. S-Adenosyl-L-methionine + Precorrin 2 <=> S-Adenosyl-L-homocysteine + Precorrin 3A + H+ (R03948, EC 2.1.1.130). Catalysed by precorrin-2/cobalt-factor-2 C20-methyltransferase: cobI.
(3) Precorrin 3A <=> Precorrin 3B. Reaction R05217. No gene is listed for this step.
(4) Precorrin 3B <=> Precorrin 4. S-Adenosyl-L-methionine + Precorrin 3B <=> S-Adenosyl-L-homocysteine + Precorrin 4 (R05180, EC 2.1.1.131). Catalysed by precorrin-3B C17-methyltransferase / cobalt-factor III methyltransferase: cobJ.
(5) Precorrin 4 <=> Precorrin 5. S-Adenosyl-L-methionine + Precorrin 4 <=> S-Adenosyl-L-homocysteine + Precorrin 5 (R05181, EC 2.1.1.133). Catalysed by precorrin-4/cobalt-precorrin-4 C11-methyltransferase: cobM.
(6) Precorrin 5 <=> Precorrin 6X. Reaction R05219. No gene is listed for this step.
(7) Precorrin 6X <=> Precorrin 6Y. Precorrin 6Y + NADP+ <=> Precorrin 6X + NADPH + H+ (R05150, EC 1.3.1.54). Catalysed by precorrin-6A/cobalt-precorrin-6A reductase: cobK.
(8) Precorrin 6Y <=> Precorrin 8X. Reaction R05149. No gene is listed for this step.
(9) Precorrin 8X <=> Hydrogenobyrinate (R05177, EC 5.4.99.61). Catalysed by precorrin-8X/cobalt-precorrin-8 methylmutase: cobH.
(10) Hydrogenobyrinate <=> Hydrogenobyrinate a,c diamide. Hydrogenobyrinate + 2 L-Glutamine + 2 ATP + 2 H2O <=> Hydrogenobyrinate a,c diamide + 2 Orthophosphate + 2 L-Glutamate + 2 ADP (R05224, EC 6.3.5.9). Catalysed by cobyrinic acid a,c-diamide synthase: cobB.
(11) Hydrogenobyrinate a,c diamide <=> Cob(II)yrinate a,c diamide. Reaction R05227. No gene is listed for this step.

[PreQ1 biosynthesis, GTP => 7-Aminomethyl-7-deazaguanine (module M00988, partly present)]
(1) GTP <=> Formamidopyrimidine nucleoside triphosphate. Reaction R00428 (folE), as in step 1 of module M00126.
(2) Formamidopyrimidine nucleoside triphosphate <=> 2,5-Diaminopyrimidine nucleoside triphosphate. Reaction R05046 (folE), as in step 2 of module M00126.
(3) 2,5-Diaminopyrimidine nucleoside triphosphate <=> 2,5-Diamino-6-(5'-triphosphoryl-3',4'-trihydroxy-2'-oxopentyl)-amino-4-oxopyrimidine. Reaction R05048 (folE), as in step 3 of module M00126.
(4) 2,5-Diamino-6-(5'-triphosphoryl-3',4'-trihydroxy-2'-oxopentyl)-amino-4-oxopyrimidine <=> 7,8-Dihydroneopterin 3'-triphosphate. Reaction R04639 (folE), as in step 4 of module M00126.
(5) 7,8-Dihydroneopterin 3'-triphosphate <=> 6-Carboxy-5,6,7,8-tetrahydropterin. 7,8-Dihydroneopterin 3'-triphosphate + H2O <=> 6-Carboxy-5,6,7,8-tetrahydropterin + Acetaldehyde + Triphosphate (R09959, EC 4.1.2.50). Catalysed by 6-pyruvoyltetrahydropterin/6-carboxytetrahydropterin synthase: queD (CLI_0909), CLI_1636.
(6) 6-Carboxy-5,6,7,8-tetrahydropterin <=> 7-Carboxy-7-carbaguanine. 6-Carboxy-5,6,7,8-tetrahydropterin <=> 7-Carboxy-7-carbaguanine + Ammonia (R10002, EC 4.3.99.3). Catalysed by 7-carboxy-7-deazaguanine synthase: CLI_1637.
(7) 7-Carboxy-7-carbaguanine <=> 7-Cyano-7-carbaguanine. 2 ATP + Ammonia + 7-Carboxy-7-carbaguanine <=> 2 AMP + 2 Diphosphate + 7-Cyano-7-carbaguanine (R09978, EC 6.3.4.20). Catalysed by 7-cyano-7-deazaguanine synthase: CLI_1639.
(8) 7-Cyano-7-carbaguanine <=> 7-Aminomethyl-7-carbaguanine. Reaction R07605. No gene is listed for this step.

[Shikimate pathway, phosphoenolpyruvate + erythrose-4P => chorismate (module M00022, partly present)]
(1) Phosphoenolpyruvate + D-Erythrose 4-phosphate <=> 2-Dehydro-3-deoxy-D-arabino-heptonate 7-phosphate. Phosphoenolpyruvate + D-Erythrose 4-phosphate + H2O <=> 2-Dehydro-3-deoxy-D-arabino-heptonate 7-phosphate + Orthophosphate (R01826, EC 2.5.1.54). Catalysed by 3-deoxy-7-phosphoheptulonate synthase: aroF (CLI_1556).
(2) 2-Dehydro-3-deoxy-D-arabino-heptonate 7-phosphate <=> 3-Dehydroquinate. 2-Dehydro-3-deoxy-D-arabino-heptonate 7-phosphate <=> 3-Dehydroquinate + Orthophosphate (R03083, EC 4.2.3.4). Catalysed by 3-dehydroquinate synthase: aroB (CLI_1554), CLI_2192.
(3) 3-Dehydroquinate <=> 3-Dehydroshikimate. 3-Dehydroquinate <=> 3-Dehydroshikimate + H2O (R03084, EC 4.2.1.10). Catalysed by 3-dehydroquinate dehydratase II: aroQ (CLI_1962).
(4) 3-Dehydroshikimate <=> Shikimate. Reaction R02413. No gene is listed for this step.
(5) Shikimate <=> Shikimate 3-phosphate. ATP + Shikimate <=> ADP + Shikimate 3-phosphate (R02412, EC 2.7.1.71). Catalysed by shikimate kinase: aroK (CLI_1963).
